Purine metabolism in Bacteroides thetaiotaomicron VPI-5482
Subsystem of No description (dengxiao01/model_contorl), a genome-scale metabolic model of Bacteroides thetaiotaomicron VPI-5482. It holds 3 reactions and 3 genes.
The model file names no subsystems; reactions are grouped by the subsystem or pathway that their identifiers have in BiGG, VMH, KEGG or MetaCyc, so a group may be only a fragment of its pathway.

1. mnxr115623, EC 3.1.3.5
   a ribonucleoside + phosphate ⇌ a ribonucleoside 5'-phosphate + H2O  (generic compartment 1)
   Genes: surE;BT_4003
   Rhea 12484, 12485; MetaNetX MNXR115623

2. mnxr190488, EC 2.7.1.25
   adenosine 5'-phosphosulfate + ATP ⇌ 3'-phosphoadenylyl sulfate + H(+) + ADP  (generic compartment 1)
   Genes: cysC;BT_0413
   Rhea 24152, 24153; KEGG R00509; MetaNetX MNXR190488

3. mnxr192576, EC 6.3.2.6
   (2S)-2-[5-amino-1-(5-phospho-beta-D-ribosyl)imidazole-4-carboxamido]succinate + 2 H(+) + ADP + phosphate ⇌ L-aspartate + ATP + 5-amino-1-(5-phospho-D-ribosyl)imidazole-4-carboxylate  (generic compartment 1)
   Genes: purC;BT_4217
   Rhea 22628, 22629; KEGG R04591; MetaNetX MNXR192576

Genes: surE;BT_4003, cysC;BT_0413, purC;BT_4217